Threonine and Lysine Metabolism in an organism or community that the file does not name
Subsystem of NT5003 (franciscozorrilla/melanie_screen_GEMs), a genome-scale metabolic model of an organism or community that the file does not name. It holds 12 reactions and 11 genes.
The model file names no subsystems; reactions are grouped by the subsystem or pathway that their identifiers have in BiGG, VMH, KEGG or MetaCyc, so a group may be only a fragment of its pathway.

1. Aspartate kinase, EC 2.7.2.4
   L-Aspartate + ATP ⇌ 4-Phospho-L-aspartate + ADP  (cytosol)
   Genes: NZ_CP069563_1_2261 or NZ_CP069563_1_4207

2. Aspartate-semialdehyde dehydrogenase, EC 1.2.1.11
   L-Aspartate 4-semialdehyde + Nicotinamide adenine dinucleotide phosphate + Phosphate ⇌ 4-Phospho-L-aspartate + H+ + Nicotinamide adenine dinucleotide phosphate - reduced  (cytosol)
   Genes: NZ_CP069563_1_2415

3. L-allo-threonine dehydrogenase, EC 1.1.1.381
   L-Allo-threonine + Nicotinamide adenine dinucleotide phosphate ⇌ L-2-Amino-3-oxobutanoate + H+ + Nicotinamide adenine dinucleotide phosphate - reduced  (cytosol)
   Genes: NZ_CP069563_1_1395

4. Homoserine dehydrogenase (NADPH), EC 1.1.1.3
   L-Homoserine + Nicotinamide adenine dinucleotide phosphate ⇌ L-Aspartate 4-semialdehyde + H+ + Nicotinamide adenine dinucleotide phosphate - reduced  (cytosol)
   Genes: NZ_CP069563_1_2261

5. Dihydrodipicolinate synthase
   L-Aspartate 4-semialdehyde + Pyruvate → 2,3-Dihydrodipicolinate + H+ + 2 H2O  (cytosol)
   Genes: NZ_CP069563_1_391

6. Dihydrodipicolinate reductase (NADPH), EC 1.3.1.26
   2,3-Dihydrodipicolinate + H+ + Nicotinamide adenine dinucleotide phosphate - reduced → Nicotinamide adenine dinucleotide phosphate + 2,3,4,5-Tetrahydrodipicolinate  (cytosol)
   Genes: NZ_CP069563_1_2644

7. Tetrahydrodipicolinate succinylase, EC 2.3.1.117
   H2O + Succinyl-CoA + 2,3,4,5-Tetrahydrodipicolinate → Coenzyme A + N-Succinyl-2-L-amino-6-oxoheptanedioate  (cytosol)
   Genes: NZ_CP069563_1_122

8. Succinyldiaminopimelate transaminase, EC 2.6.1.17
   2-Oxoglutarate + N-Succinyl-LL-2,6-diaminoheptanedioate ⇌ L-Glutamate + N-Succinyl-2-L-amino-6-oxoheptanedioate  (cytosol)
   Genes: NZ_CP069563_1_3358

9. Succinyl-diaminopimelate desuccinylase, EC 3.5.1.18
   H2O + N-Succinyl-LL-2,6-diaminoheptanedioate → LL-2,6-Diaminoheptanedioate + Succinate  (cytosol)

10. Diaminopimelate epimerase, EC 5.1.1.7
   LL-2,6-Diaminoheptanedioate ⇌ Meso-2,6-Diaminoheptanedioate  (cytosol)
   Genes: NZ_CP069563_1_143

11. Diaminopimelate decarboxylase, EC 4.1.1.20
   Meso-2,6-Diaminoheptanedioate + H+ → CO2 + L-Lysine  (cytosol)
   Genes: NZ_CP069563_1_4208

12. Threonine synthase, EC 4.2.3.1
   H2O + O-Phospho-L-homoserine → Phosphate + L-Threonine  (cytosol)
   Genes: NZ_CP069563_1_2259